One subsystem of Lactobacillus delbrueckii subsp. jakobsenii ZN7a-9 = DSM 26046 (Tjmoutinho/Lactobacillus), a genome-scale metabolic model of Lactobacillus delbrueckii subsp. jakobsenii: 7 reactions and 6 genes.
The model file names no subsystems; reactions are grouped by the subsystem or pathway that their identifiers have in BiGG, VMH, KEGG or MetaCyc, so a group may be only a fragment of its pathway.

- ATP + L-Lysine + UDP-N-acetylmuramoyl-L-alanyl-D-glutamate <=> ADP + Phosphate + H+ + UDP-N-acetylmuramoyl-L-alanyl-D-glutamyl-L-lysine in the cytosol. UDP-N-acetylmuramoyl-L-alanyl-D-glutamate:L-lysine gamma-ligase (ADP-forming) (EC 6.3.2.7), encoded by 1217420_._6_._peg_._1635.
- H2O + Bactoprenyl diphosphate => Phosphate + 2 H+ + Undecaprenylphosphate in the cytosol. Undecaprenyl-diphosphate phosphohydrolase (EC 3.6.1.27), encoded by 1217420_._6_._peg_._1675 or 1217420_._6_._peg_._877.
- Undecaprenylphosphate + UDPMurAc(oyl-L-Ala-D-gamma-Glu-L-Lys-D-Ala-D-Ala) <=> UMP + MurAc(oyl-L-Ala-D-gamma-Glu-L-Lys-D-Ala-D-Ala)-diphospho- undecaprenol in the cytosol. UDPMurAc(oyl-L-Ala-D-gamma-Glu-L-Lys-D-Ala-D-Ala):undecaprenyl-phosphate phospho-N-acetylmuramoyl-pentapeptide-transferase (EC 2.7.8.13), encoded by 1217420_._6_._peg_._1019.
- Undecaprenylphosphate + UDP-N-acetylmuramoyl-L-alanyl-D-glutamyl-6-carboxy-L-lysyl-D-alanyl- D-alanine <=> UMP + Undecaprenyl-diphospho-N-acetylmuramoyl-L-alanyl-D-glutamyl-meso-2-6-diaminopimeloyl-D-alanyl-D-alanine in the cytosol. UDP-N-acetylmuramoyl-L-alanyl-gamma-D-glutamyl-meso-2,6-diaminopimeloyl-D-alanyl-D-alanine:undecaprenyl-phosphate phospho-N-acetylmuramoyl-pentapeptide-transferase (EC 2.7.8.13), encoded by 1217420_._6_._peg_._1019.
- UDP-N-acetylglucosamine + Undecaprenyl-diphospho-N-acetylmuramoyl-L-alanyl-D-glutamyl-meso-2-6-diaminopimeloyl-D-alanyl-D-alanine <=> UDP + Undecaprenyl-diphospho-N-acetylmuramoyl--N-acetylglucosamine-L-ala-D-glu-meso-2-6-diaminopimeloyl-D-ala-D-ala in the cytosol. UDP-N-acetyl-D-glucosamine:undecaprenyl-diphospho-N-acetylmuramoyl-L-alanyl-gamma-D-glutamyl-meso-2,6-diaminopimeloyl-D-alanyl-D-alanine 4-beta-N-acetylglucosaminlytransferase (EC 2.4.1.227), encoded by 1217420_._6_._peg_._1021.
- UDP-N-acetylglucosamine + MurAc(oyl-L-Ala-D-gamma-Glu-L-Lys-D-Ala-D-Ala)-diphospho- undecaprenol <=> UDP + Undecaprenyl-diphospho-N-acetylmuramoyl-(N-acetylglucosamine)-L-alanyl-gamma-D-glutamyl-L-lysyl-D-alanyl-D-alanine in the cytosol. UDP-N-acetyl-D-glucosamine:N-acetyl-alpha-D-muramyl(oyl-L-Ala-gamma-D-Glu-L-Lys-D-Ala-D-Ala)-diphosphoundecaprenol 4-beta-N-acetylglucosaminlytransferase (EC 2.4.1.227), encoded by 1217420_._6_._peg_._1021.
- ATP + NH3 + Undecaprenyl-diphospho-N-acetylmuramoyl-(N-acetylglucosamine)-L-alanyl-gamma-D-glutamyl-L-lysyl-D-alanyl-D-alanine => ADP + Phosphate + H+ + Undecaprenyl-diphospho-N-acetylmuramoyl-(N-acetylglucosamine)-L-alanyl-D-isoglutaminyl-L-lysyl-D-alanyl-D-alanine in the cytosol. Undecaprenyl-diphospho-N-acetylmuramoyl-(N-acetylglucosamine)-L-alanyl-gamma-D-glutamyl-L-lysyl-D-alanyl-D-alanine:ammonia ligase (ADP-forming) (EC 6.3.5.-), encoded by 1217420_._6_._peg_._1628.

Genes: 1217420_._6_._peg_._1021, 1217420_._6_._peg_._1019, 1217420_._6_._peg_._1635, 1217420_._6_._peg_._1628, 1217420_._6_._peg_._1675, 1217420_._6_._peg_._877

Subsystem: Peptidoglycan biosynthesis